Pyrimidine metabolism in Parasutterella excrementihominis YIT 11859
Subsystem of EMBL GEMs Parasutterella excrementihominis YIT 11859, a genome-scale metabolic model of Parasutterella excrementihominis YIT 11859. It holds 3 reactions and 2 genes.
The model file names no subsystems; reactions are grouped by the subsystem or pathway that their identifiers have in BiGG, VMH, KEGG or MetaCyc, so a group may be only a fragment of its pathway.

- DCMP + H+ + H2O <=> DUMP + Ammonium in the cytosol. DCMP deaminase (EC 3.5.4.12), encoded by HMPREF9439_RS03440 [WP_008863722_1].
- H2O + UTP => H+ + Phosphate + UDP in the cytosol. Nucleoside-triphosphatase (UTP) (EC 3.6.1.5), encoded by HMPREF9439_RS09215 [WP_008864614_1].
- H+ + IDP + Phosphoenolpyruvate => ITP + Pyruvate in the cytosol. Pyruvate kinase(5) (EC 2.7.1.40), no gene assigned.

Genes: HMPREF9439_RS03440, HMPREF9439_RS09215